Peptidoglycan biosynthesis in Rubrobacter xylanophilus
Subsystem of 49319.0 (lanl/friendlyNets), a genome-scale metabolic model of Rubrobacter xylanophilus. It holds 8 reactions and 6 genes.
The model file names no subsystems; reactions are grouped by the subsystem or pathway that their identifiers have in BiGG, VMH, KEGG or MetaCyc, so a group may be only a fragment of its pathway.

- UDP-N-acetylmuramoyl-L-alanyl-D-glutamate + ATP + L-Lysine → UDP-N-acetylmuramoyl-L-alanyl-D-glutamyl-L-lysine + ADP + Phosphate + H+ in the cytosol. UDP-N-acetylmuramoyl-L-alanyl-D-glutamate:L-lysine gamma-ligase (ADP-forming) (EC 6.3.2.7), encoded by WP_143527671.1.
- Ala-Ala + UDP-N-acetylmuramoyl-L-alanyl-gamma-D-glutamyl-L-lysine + ATP → ADP + Phosphate + H+ + UDPMurAc(oyl-L-Ala-D-gamma-Glu-L-Lys-D-Ala-D-Ala) in the cytosol. UDP-N-acetylmuramoyl-L-alanyl-D-glutamyl-L-lysine:alanyl-D-alanine (EC 6.3.2.10), encoded by WP_143527043.1.
- Undecaprenylphosphate + UDPMurAc(oyl-L-Ala-D-gamma-Glu-L-Lys-D-Ala-D-Ala) ⇌ MurAc(oyl-L-Ala-D-gamma-Glu-L-Lys-D-Ala-D-Ala)-diphospho- undecaprenol + UMP in the cytosol. UDPMurAc(oyl-L-Ala-D-gamma-Glu-L-Lys-D-Ala-D-Ala):undecaprenyl-phosphate phospho-N-acetylmuramoyl-pentapeptide-transferase (EC 2.7.8.13), encoded by WP_143527042.1.
- UDP-N-acetylmuramoyl-L-alanyl-D-glutamyl-6-carboxy-L-lysyl-D-alanyl- D-alanine + Undecaprenylphosphate ⇌ UMP + Undecaprenyl-diphospho-N-acetylmuramoyl-L-alanyl-D-glutamyl-meso-2-6-diaminopimeloyl-D-alanyl-D-alanine in the cytosol. UDP-N-acetylmuramoyl-L-alanyl-gamma-D-glutamyl-meso-2,6-diaminopimeloyl-D-alanyl-D-alanine:undecaprenyl-phosphate phospho-N-acetylmuramoyl-pentapeptide-transferase (EC 2.7.8.13), encoded by WP_143527042.1.
- UDP-N-acetylglucosamine + Undecaprenyl-diphospho-N-acetylmuramoyl-L-alanyl-D-glutamyl-meso-2-6-diaminopimeloyl-D-alanyl-D-alanine ⇌ UDP + Undecaprenyl-diphospho-N-acetylmuramoyl--N-acetylglucosamine-L-ala-D-glu-meso-2-6-diaminopimeloyl-D-ala-D-ala in the cytosol. UDP-N-acetyl-D-glucosamine:undecaprenyl-diphospho-N-acetylmuramoyl-L-alanyl-gamma-D-glutamyl-meso-2,6-diaminopimeloyl-D-alanyl-D-alanine 4-beta-N-acetylglucosaminlytransferase (EC 2.4.1.227), encoded by WP_143527039.1.
- UDP-N-acetylglucosamine + MurAc(oyl-L-Ala-D-gamma-Glu-L-Lys-D-Ala-D-Ala)-diphospho- undecaprenol ⇌ UDP + Undecaprenyl-diphospho-N-acetylmuramoyl-(N-acetylglucosamine)-L-alanyl-gamma-D-glutamyl-L-lysyl-D-alanyl-D-alanine in the cytosol. UDP-N-acetyl-D-glucosamine:N-acetyl-alpha-D-muramyl(oyl-L-Ala-gamma-D-Glu-L-Lys-D-Ala-D-Ala)-diphosphoundecaprenol 4-beta-N-acetylglucosaminlytransferase (EC 2.4.1.227), encoded by WP_143527039.1.
- Undecaprenyl-diphospho-N-acetylmuramoyl-(N-acetylglucosamine)-L-alanyl-gamma-D-glutamyl-L-lysyl-D-alanyl-D-alanine + ATP + NH3 → Undecaprenyl-diphospho-N-acetylmuramoyl-(N-acetylglucosamine)-L-alanyl-D-isoglutaminyl-L-lysyl-D-alanyl-D-alanine + ADP + Phosphate + H+ in the cytosol. Undecaprenyl-diphospho-N-acetylmuramoyl-(N-acetylglucosamine)-L-alanyl-gamma-D-glutamyl-L-lysyl-D-alanyl-D-alanine:ammonia ligase (ADP-forming) (EC 6.3.5.-), encoded by WP_143526704.1.
- H2O + Bactoprenyl diphosphate → Phosphate + 2 H+ + Undecaprenylphosphate in the cytosol. Undecaprenyl-diphosphate phosphohydrolase (EC 3.6.1.27), encoded by WP_172620638.1.

Genes: WP_143527039.1, WP_143527042.1, WP_143527671.1, WP_143526704.1, WP_143527043.1, WP_172620638.1